Glyoxylate and dicarboxylate metabolism in Enterococcus faecalis M7
Subsystem of AGORA2 Enterococcus faecalis M7, a genome-scale metabolic model of Enterococcus faecalis M7, version 2.01. It holds 5 reactions and 5 genes.

1. 2-Hydroxy-3-oxoadipate glyoxylate-lyase (carboxylating)
   2-Hydroxy-3-oxoadipate + CO2 ⇌ 2-Oxoglutarate + glyoxylate + H+  (cytosol)
   Genes: EFM7_RS14940

2. 3-Ethylmalate glyoxylate-lyase (CoA-butanoylating)
   3-Ethylmalate + CoA + H+ ⇌ Butanoyl-CoA + glyoxylate + H2O  (cytosol)
   Genes: WP_002413964.1

3. Phosphoglycolate Phosphatase, EC 3.1.3.18
   2-phosphonatoglycolate(3-) + H2O → glycolate + phosphate  (cytosol)
   Genes: EFM7_RS14395

4. tartronate semialdehyde reductase irreversible
   2-Hydroxy-3-oxopropanoate + H+ + NADH → D-glycerate + NAD+  (cytosol)
   Genes: (EFM7_RS13535 or WP_002356274.1) or (EFM7_RS13535 or WP_002356274.1)

5. tartronate semialdehyde reductase, NADP, EC 1.1.1.60
   2-Hydroxy-3-oxopropanoate + H+ + NADPH ⇌ D-glycerate + NADP+  (cytosol)
   Genes: (WP_002356274.1 or EFM7_RS13535) or (WP_002356274.1 or EFM7_RS13535)